Steroid biosynthesis in Saccharomyces cerevisiae S288C
Subsystem of Model Exported from COBRA Toolbox (hongzhonglu/yeast_GEM_multi_omics_analysis), a genome-scale metabolic model of Saccharomyces cerevisiae S288C. It holds 18 reactions and 14 genes.

- oleoyl-CoA + ergosterol → CoA + ergosteryl oleate in the cytoplasm. acyl-CoA:sterol acyltransferase (oleoyl-CoA:ergosterol), ER membrane, encoded by ARE1 or ARE2. rxnDirection curated (PR #227)
- ergosta-5,7,24(28)-trien-3beta-ol + H+ + NADPH + oxygen → ergosta-5,7,22,24(28)-tetraen-3beta-ol + 2 H2O + NADP(+) in the cytoplasm. C-22 sterol desaturase (NADP), encoded by ERG5.
- NADP(+) + zymosterol intermediate 1c → CO2 + NADPH + zymosterol intermediate 2 in the cytoplasm. C-3 sterol dehydrogenase, encoded by ERG26. model.S(601,210) curated (PR #222)
- H+ + NADPH + zymosterol intermediate 2 → NADP(+) + zymosterol in the cytoplasm. C-3 sterol keto reductase (zymosterol), encoded by ERG27.
- S-adenosyl-L-methionine + zymosterol → fecosterol + H+ + S-adenosyl-L-homocysteine in the cytoplasm. S-adenosyl-methionine delta-24-sterol-c-methyltransferase, encoded by ERG6.
- oxygen + S-adenosyl-L-methionine + zymosterol → ergosta-5,7,22,24(28)-tetraen-3beta-ol + H+ + 2 H2O + S-adenosyl-L-homocysteine in the cytoplasm. cholestenol delta-isomerase, lumped reaction, no gene assigned.
- ergosta-5,7,22,24(28)-tetraen-3beta-ol + H+ + NADPH → ergosterol + NADP(+) in the cytoplasm. C-s24 sterol reductase, encoded by ERG4.
- (S)-2,3-epoxysqualene → lanosterol in the cytoplasm. lanosterol synthase, encoded by ERG7.
- 2 H+ + lanosterol + 3 NADPH + 3 oxygen → 4,4-dimethyl-5alpha-cholesta-8,14,24-trien-3beta-ol + formate + 4 H2O + 3 NADP(+) in the cytoplasm. cytochrome P450 lanosterol 14-alpha-demethylase (NADP), encoded by ERG11 and NCP1.
- 4,4-dimethyl-5alpha-cholesta-8,14,24-trien-3beta-ol + H+ + NADPH → 14-demethyllanosterol + NADP(+) in the cytoplasm. C-14 sterol reductase, encoded by ERG24.
- 14-demethyllanosterol + 5 H+ + 3 oxygen + 6 Ferrocytochrome b5 → 4beta-methylzymosterol-4alpha-carboxylic acid + 4 H2O + 6 Ferricytochrome b5 in the cytoplasm. C-4 sterol methyl oxidase (4,4-dimethylzymosterol), encoded by ERG25. model.S(601,217) curated (PR #222)
- 4beta-methylzymosterol-4alpha-carboxylic acid + NAD → 3-dehydro-4-methylzymosterol + CO2 + NADH in the cytoplasm. C-3 sterol dehydrogenase (4-methylzymosterol), encoded by ERG26. model.S(601,211) curated (PR #222)
- 3-dehydro-4-methylzymosterol + H+ + NADPH → 4alpha-methylzymosterol + NADP(+) in the cytoplasm. C-3 sterol keto reductase (4-methylzymosterol), encoded by ERG27.
- 4alpha-methylzymosterol + H+ + NADPH + oxygen → H2O + NADP(+) + zymosterol intermediate 1a in the cytoplasm. C-4 methyl sterol oxidase, encoded by ERG25.
- H+ + NADPH + oxygen + zymosterol intermediate 1a → 2 H2O + NADP(+) + zymosterol intermediate 1b in the cytoplasm. C-4 methyl sterol oxidase, encoded by ERG25.
- NADPH + oxygen + zymosterol intermediate 1b → H2O + NADP(+) + zymosterol intermediate 1c in the cytoplasm. C-4 methyl sterol oxidase, encoded by ERG25. model.S(601,216) curated (PR #222)
- H+ + NADPH + oxygen + squalene → (S)-2,3-epoxysqualene + H2O + NADP(+) in the cytoplasm. squalene epoxidase (NADP), encoded by ERG1.
- 2 farnesyl diphosphate + H+ + NADPH → 2 diphosphate + NADP(+) + squalene in the cytoplasm. squalene synthase, encoded by ERG9.

Genes: ARE1, ARE2, ERG24, ERG5, ERG26, ERG27, ERG25, ERG4, ERG11, NCP1, ERG7, ERG6, ERG1, ERG9